Sulfur cycle - Labrus mixtus (cuckoo wrasse)
KEGG pathway lmix01320
Organism: Labrus mixtus (cuckoo wrasse) (Eukaryotes > Animals > Fishes > other Teleostei)
Projected from a reference pathway through KEGG orthologs, so not all of it need apply to this organism.
Class: Pathway map

Reactions:
- Sulfate => Adenylyl sulfate. ATP + Sulfate <=> Diphosphate + Adenylyl sulfate (R00529, EC 2.7.7.4). Catalysed by 3'-phosphoadenosine 5'-phosphosulfate synthase: 132975390, papss1 (132990172).
- Adenylyl sulfate => 3'-Phosphoadenylyl sulfate. ATP + Adenylyl sulfate <=> ADP + 3'-Phosphoadenylyl sulfate (R00509, EC 2.7.1.25). Catalysed by 3'-phosphoadenosine 5'-phosphosulfate synthase: 132975390, papss1.
